Lreu_py_te (Lactobacillus_reuteri_MM41A_GEM): Valine, leucine, and isoleucine metabolism
Organism: Limosilactobacillus reuteri
3 reactions and 1 gene.
The model file names no subsystems; reactions are grouped by the subsystem or pathway that their identifiers have in BiGG, VMH, KEGG or MetaCyc, so a group may be only a fragment of its pathway.

1. 2 aceto 2 hydroxybutanoate synthase, EC 2.2.1.6
   2-Oxobutanoate + proton + pyruvate => (S)-2-Aceto-2-hydroxybutanoate + CO2  (cytosol)
   Genes: MBLCLPDI_00138

2. acetolactate synthase Also catalyzes ACHBS, EC 2.2.1.6
   proton + 2 pyruvate => (S)-2-Acetolactate + CO2  (cytosol)
   Genes: MBLCLPDI_00138

3. Acetolactate synthase, EC 2.2.1.6
   proton + 2 pyruvate => (S)-2-Acetolactate + CO2  (cytosol)
   Genes: MBLCLPDI_00138